Exchange and demand reactions in Lactiplantibacillus plantarum
Subsystem of Lactobacillus plantarum strain Nizo2855 (Tjmoutinho/Lactobacillus), a genome-scale metabolic model of Lactiplantibacillus plantarum. It holds 103 reactions.

Boundary reactions, extracellular, both ways: H+; L-methionine R-oxide; Pb; Glycine; L-alanylglycine; ala-L-Thr-L; ala-L-glu-L; Salicin; Cd2+; GLUM; D-Fructose; Glycerol-3-phosphate; H2O; L-Glutamate; Na+; Cu2+; L-Arabinose; D-Mannitol; Cys-Gly; GLCN; NH3; Fe2+; Maltose; Glycerol; Gly-Met; Phosphate; L-Methionine; Choline sulfate; Zn2+; Choline; ala-L-asp-L; Sucrose; Dulcose; Gly-Phe; D-Serine; L-Serine; Xylose; Ferrichrome; D-Methionine; N-Acetyl-D-glucosamine; Butyro-betaine; Gly-Cys; Ursin; XAN; Gly-Gln; Allantoin; Riboflavin; Sorbitol; D-Alanine; Galactose; Cytosine; Mg; L-Malate; D-Mannose; Thiamin; L-Lactate; L-Lysine; BET; Gly-Tyr; fe3; Mn2+; Co2+; ARSENOBETAINE; L-Methionine S-oxide; 2-Oxoglutarate; Hg2+; Ala-Leu; gly-asp-L; D-Glucose; Citrate; Succinate; TRHL; D-Ribose; HYXN; crotonobetaine; gly-pro-L; Gly-Leu; BIOT; O2; gly-glu-L; Ala-Gln; Uracil; L-Glutamine; met-L-ala-L; gly-asn-L; K+; Ala-His; CELB; CO2; Cl-; Menaquinone 7; Lanosterol; Heme; Ca2+; ocdca; Sulfate; Spermidine; Folate; L-Isoleucine; PAN; L-Valine; Nicotinamide ribonucleotide.

Boundary reactions, cytosol, both ways: Biomass.